Lactobacillus salivarius strain SGL 03 (Tjmoutinho/Lactobacillus): Fatty acid biosynthesis
Organism: Ligilactobacillus salivarius
18 reactions and 5 genes.
The model file names no subsystems; reactions are grouped by the subsystem or pathway that their identifiers have in BiGG, VMH, KEGG or MetaCyc, so a group may be only a fragment of its pathway.

1. Dodecanoyl-[acyl-carrier protein]:malonyl-CoA C-acyltransferase(decarboxylating, oxoacyl- and enoyl-reducing), EC 1.3.1.9, 2.3.1.86
   NADH + 2 H+ + (2E)-Dodecenoyl-[acp] -> NAD + Dodecanoyl-ACP  (cytosol)
   Genes: 1624__SBML_DOTrSBML_DOT__peg_._1515

2. dodecanoyl-[acyl-carrier-protein]:malonyl-[acyl-carrier-protein] C-acyltransferase (decarboxylating), EC 2.3.1.179, 2.3.1.180, 2.3.1.41
   Dodecanoyl-ACP + Malonyl-acyl-carrierprotein- -> CO2 + 3-oxotetradecanoyl-acp + ACP  (cytosol)
   Genes: (1624__SBML_DOTrSBML_DOT__peg_._1525 or 1624__SBML_DOTrSBML_DOT__peg_._651) and 1624__SBML_DOTrSBML_DOT__peg_._1521

3. [Acyl-carrier-protein] acetyltransferase
   CoA + H+ + hexadecanoyl-acp <-> Palmitoyl-CoA + ACP  (cytosol)
   Genes: 1624__SBML_DOTrSBML_DOT__peg_._1523

4. Malonyl-CoA:[acyl-carrier-protein] S-malonyltransferase, EC 2.3.1.39, 2.3.1.85, 2.3.1.86
   H+ + Malonyl-CoA + ACP <-> CoA + Malonyl-acyl-carrierprotein-  (cytosol)
   Genes: 1624__SBML_DOTrSBML_DOT__peg_._1523

5. butyryl-[acyl-carrier protein]:malonyl-[acyl-carrier-protein] C-acyltransferase (decarboxylating), EC 2.3.1.179, 2.3.1.180, 2.3.1.41
   Butyryl-ACP + Malonyl-acyl-carrierprotein- -> CO2 + 3-Oxohexanoyl-[acp] + ACP  (cytosol)
   Genes: (1624__SBML_DOTrSBML_DOT__peg_._1525 or 1624__SBML_DOTrSBML_DOT__peg_._651) and 1624__SBML_DOTrSBML_DOT__peg_._1521

6. acetyl-CoA:[acyl-carrier-protein] S-acetyltransferase, EC 2.3.1.179, 2.3.1.180, 2.3.1.38
   Acetyl-CoA + ACP <-> CoA + Acetyl-ACP  (cytosol)
   Genes: (1624__SBML_DOTrSBML_DOT__peg_._1525 or 1624__SBML_DOTrSBML_DOT__peg_._651) and 1624__SBML_DOTrSBML_DOT__peg_._1521

7. Acyl-[acyl-carrier-protein]:malonyl-[acyl-carrier-protein] C-acyltransferase (decarboxylating), EC 2.3.1.179, 2.3.1.180, 2.3.1.41
   Malonyl-acyl-carrierprotein- + Acetyl-ACP -> CO2 + Acetoacetyl-ACP + ACP  (cytosol)
   Genes: (1624__SBML_DOTrSBML_DOT__peg_._1525 or 1624__SBML_DOTrSBML_DOT__peg_._651) and 1624__SBML_DOTrSBML_DOT__peg_._1521

8. hexanoyl-[acyl-carrier protein]:malonyl-[acyl-carrier-protein] C-acyltransferase (decarboxylating), EC 2.3.1.179, 2.3.1.180, 2.3.1.41
   H+ + Hexanoyl-ACP + Malonyl-acyl-carrierprotein- -> CO2 + 3-oxooctanoyl-acp + ACP  (cytosol)
   Genes: (1624__SBML_DOTrSBML_DOT__peg_._1525 or 1624__SBML_DOTrSBML_DOT__peg_._651) and 1624__SBML_DOTrSBML_DOT__peg_._1521

9. Decanoyl-[acyl-carrier protein]:malonyl-[acyl-carrier-protein] C-acyltransferase (decarboxylating), EC 2.3.1.179, 2.3.1.180, 2.3.1.41
   Decanoyl-ACP + Malonyl-acyl-carrierprotein- -> CO2 + 3-oxododecanoyl-acp + ACP  (cytosol)
   Genes: (1624__SBML_DOTrSBML_DOT__peg_._1525 or 1624__SBML_DOTrSBML_DOT__peg_._651) and 1624__SBML_DOTrSBML_DOT__peg_._1521

10. Tetradecanoyl-[acyl-carrier protein]:malonyl-[acyl-carrier-protein] C-acyltransferase (decarboxylating), EC 2.3.1.179, 2.3.1.180, 2.3.1.41
   Myristoyl-ACP + Malonyl-acyl-carrierprotein- -> CO2 + 3-oxohexadecanoyl-acp + ACP  (cytosol)
   Genes: (1624__SBML_DOTrSBML_DOT__peg_._1525 or 1624__SBML_DOTrSBML_DOT__peg_._651) and 1624__SBML_DOTrSBML_DOT__peg_._1521

11. Octanoyl-[acyl-carrier protein]:malonyl-[acyl-carrier-protein] C-acyltransferase (decarboxylating), EC 2.3.1.179, 2.3.1.180, 2.3.1.41
   Octanoyl-ACP + Malonyl-acyl-carrierprotein- -> CO2 + 3-oxodecanoyl-acp + ACP  (cytosol)
   Genes: (1624__SBML_DOTrSBML_DOT__peg_._1525 or 1624__SBML_DOTrSBML_DOT__peg_._651) and 1624__SBML_DOTrSBML_DOT__peg_._1521

12. Decanoyl-[acyl-carrier protein]:malonyl-CoA C-acyltransferase(decarboxylating, oxoacyl- and enoyl-reducing), EC 1.3.1.9, 2.3.1.86
   NADH + 2 H+ + (2E)-Decenoyl-[acp] -> NAD + Decanoyl-ACP  (cytosol)
   Genes: 1624__SBML_DOTrSBML_DOT__peg_._1515

13. Butyryl-[acyl-carrier protein]:malonyl-CoA C-acyltransferase(decarboxylating, oxoacyl- and enoyl-reducing), EC 1.3.1.9, 2.3.1.86
   NADH + 2 H+ + But-2-enoyl-[acyl-carrier protein] -> NAD + Butyryl-ACP  (cytosol)
   Genes: 1624__SBML_DOTrSBML_DOT__peg_._1515

14. rxn07579, EC 1.3.1.-, 1.3.1.9
   NADH + H+ + (2E)-Octadecenoyl-[acp] <-> NAD + Stearoyl-[acyl-carrier protein]  (cytosol)
   Genes: 1624__SBML_DOTrSBML_DOT__peg_._1515

15. Octanoyl-[acyl-carrier protein]:malonyl-CoA C-acyltransferase(decarboxylating, oxoacyl- and enoyl-reducing), EC 1.3.1.9, 2.3.1.86
   NADH + H+ + (2E)-Octenoyl-[acp] -> NAD + Octanoyl-ACP  (cytosol)
   Genes: 1624__SBML_DOTrSBML_DOT__peg_._1515

16. Hexadecanoyl-[acyl-carrier protein]:malonyl-CoA C-acyltransferase(decarboxylating, oxoacyl- and enoyl-reducing), EC 1.3.1.9, 2.3.1.86
   NADH + H+ + (2E)-Hexadecenoyl-[acp] -> NAD + hexadecanoyl-acp  (cytosol)
   Genes: 1624__SBML_DOTrSBML_DOT__peg_._1515

17. Tetradecanoyl-[acyl-carrier protein]:malonyl-CoA C-acyltransferase(decarboxylating, oxoacyl- and enoyl-reducing), EC 1.3.1.9, 2.3.1.86
   NADH + 2 H+ + (2E)-Tetradecenoyl-[acp] -> NAD + Myristoyl-ACP  (cytosol)
   Genes: 1624__SBML_DOTrSBML_DOT__peg_._1515

18. Hexanoyl-[acyl-carrier protein]:malonyl-CoA C-acyltransferase(decarboxylating, oxoacyl- and enoyl-reducing), EC 1.3.1.9, 2.3.1.86
   NADH + H+ + (2E)-Hexenoyl-[acp] -> NAD + Hexanoyl-ACP  (cytosol)
   Genes: 1624__SBML_DOTrSBML_DOT__peg_._1515